MetaCyc:L-leucine biosynthesis in an organism or community that the file does not name
Subsystem of Model Exported from COBRA Toolbox (emilpaulitz/PCM), a genome-scale metabolic model of an organism or community that the file does not name. It holds 6 reactions and 7 genes.

1. L-Leucine:2-oxoglutarate aminotransferase (R01090), EC 2.6.1.42
   alpha-Ketoglutarate, 2-Oxoglutarate + L-Leucine ⇌ Glutamate + 4-Methyl-2-oxopentanoate  (chloroplast)
   Genes: LOC115712225

2. acetyl-CoA:3-methyl-2-oxobutanoate C-acetyltransferase (thioester-hydrolysing, carboxymethyl-forming); (R01213), EC 2.3.3.13
   H2O, water + [FA0705] CoA 2:0 [Acetyl coenzyme A] + 3-Methyl-2-oxobutanoate → CoA + H+, proton + alpha-Isopropylmalate  (chloroplast)
   Genes: LOC115722271 or lcl_NC_044376.1_prot_XP_030507294.1_1416

3. 2-Isopropylmalate hydro-lyase (R03968), EC 4.2.1.33
   2 H+, proton + alpha-Isopropylmalate ⇌ H2O, water + 2-Isopropylmaleate  (chloroplast)
   Genes: At2g43090 and At4g13430

4. 3-Isopropylmalate hydro-lyase (R04001), EC 4.2.1.33
   2 H+, proton + (2R,3S)-3-Isopropylmalate ⇌ H2O, water + 2-Isopropylmaleate  (chloroplast)
   Genes: At2g43090 and At4g13430

5. (2R,3S)-3-isopropylmalate:NAD+ oxidoreductase (R04426), EC 1.1.1.85
   NAD+ + H+, proton + (2R,3S)-3-Isopropylmalate → NADH + (2S)-2-Isopropyl-3-oxosuccinate  (chloroplast)
   Genes: LOC115722254 or lcl_NC_044376.1_prot_XP_030507274.1_2596

6. 2-Oxo-4-methyl-3-carboxypentanoate decarboxylation (R01652), EC 1.1.1.85
   (2S)-2-Isopropyl-3-oxosuccinate → CO2, carbon dioxide + H+, proton + 4-Methyl-2-oxopentanoate  (chloroplast)
   Genes: LOC115722254 or lcl_NC_044376.1_prot_XP_030507274.1_2596

Genes: LOC115712225, LOC115722271, lcl_NC_044376.1_prot_XP_030507294.1_1416, LOC115722254, lcl_NC_044376.1_prot_XP_030507274.1_2596, At2g43090, At4g13430